Drug metabolism - other enzymes in Pseudomonas fluorescens (strain SBW25)
Subsystem of Path2Models BMID000000140434, a genome-scale metabolic model of Pseudomonas fluorescens (strain SBW25). It holds 1 reaction and 1 gene.
The model assigns no subsystems; reactions are grouped by the KEGG pathway of their KEGG reaction, so a group may be only a fragment of its pathway. Arrows are two-way because the pipeline did not curate directions.

1. S-Adenosyl-L-methionine:thiopurine S-methyltransferase (MNXR7696_i), EC 2.1.1.67
   H(+) + 6-methylthiopurine + S-adenosyl-L-homocysteine <-> purine-6-thiol + S-adenosyl-L-methionine  (intracellular)
   Genes: MetaCyc_GBYM_6215_MONOMER